# Tryptophan metabolism - Brucella ceti TE10759-12
KEGG pathway bcet00380
Organism: Brucella ceti TE10759-12 (Prokaryotes > Bacteria > Alphaproteobacteria > Brucella)
Projected from a reference pathway through KEGG orthologs, so not all of it need apply to this organism.
Only part of this genome's gene assignments is listed here.
Class: Metabolism > Amino acid metabolism

Reactions:
3-Hydroxyanthranilate => Cinnavalininate. 2 3-Hydroxyanthranilate + 4 Oxygen <=> Cinnavalininate + 2 Superoxide + 2 Hydrogen peroxide + 2 H+ (R02670, EC 1.11.1.6). Catalysed by catalase: V910_200867.
Indole-3-acetaldehyde => Indole-3-acetate. Indole-3-acetaldehyde + NAD+ + H2O <=> Indole-3-acetate + NADH + H+ (R02678, EC 1.2.1.3). Catalysed by aldehyde dehydrogenase (NAD+): V910_200275, V910_200594.
(Indol-3-yl)acetamide => Indole-3-acetate. (Indol-3-yl)acetamide + H2O <=> Indole-3-acetate + Ammonia (R03096, EC 3.5.1.4). Catalysed by amidase: V910_200191, V910_201098.
2-Oxoadipate => Glutaryl-CoA. 2-Oxoadipate + CoA + NAD+ <=> Glutaryl-CoA + CO2 + NADH + H+ (R01933, EC 1.2.1.-). Catalysed by dihydrolipoyl dehydrogenase: V910_100136, lpdA-2 (V910_100861), lpdA (V910_200725); 2-oxoglutarate dehydrogenase E2 component (dihydrolipoamide succinyltransferase): V910_100132.
Glutaryl-CoA => Crotonoyl-CoA. Glutaryl-CoA + Electron-transferring flavoprotein <=> Crotonoyl-CoA + Reduced electron-transferring flavoprotein + CO2 (R02488, EC 1.3.8.6). Catalysed by glutaryl-CoA dehydrogenase: V910_100903.
Crotonoyl-CoA => (S)-3-Hydroxybutanoyl-CoA. (S)-3-Hydroxybutanoyl-CoA <=> Crotonoyl-CoA + H2O (R03026, EC 4.2.1.17). Catalysed by enoyl-CoA hydratase: V910_101964, V910_200208, V910_200986; 3-hydroxyacyl-CoA dehydrogenase / enoyl-CoA hydratase / 3-hydroxybutyryl-CoA epimerase: V910_200491.
(S)-3-Hydroxybutanoyl-CoA => Acetoacetyl-CoA. (S)-3-Hydroxybutanoyl-CoA + NAD+ <=> Acetoacetyl-CoA + NADH + H+ (R01975, EC 1.1.1.35). Catalysed by 3-hydroxyacyl-CoA dehydrogenase / enoyl-CoA hydratase / 3-hydroxybutyryl-CoA epimerase: V910_200491.
Acetoacetyl-CoA => Acetyl-CoA. 2 Acetyl-CoA <=> CoA + Acetoacetyl-CoA (R00238, EC 2.3.1.9). Catalysed by acetyl-CoA C-acetyltransferase: V910_100263, V910_200490, V910_200791.
5-Hydroxyindoleacetaldehyde => 5-Hydroxyindoleacetate. 5-Hydroxyindoleacetaldehyde + NAD+ + H2O <=> 5-Hydroxyindoleacetate + H+ + NADH (R04903, EC 1.2.1.3). Catalysed by aldehyde dehydrogenase (NAD+): V910_200275, V910_200594.
